Glycerophospholipid metabolism in an organism or community that the file does not name
Subsystem of 2751_or_mb1_mdr_rdr_dp_mb2_lib_bz_fix (JorgeAEP/JorgeEspejel_MasterThesis), a genome-scale metabolic model of an organism or community that the file does not name. It holds 115 reactions and 15 genes.
The model file names no subsystems; reactions are grouped by the subsystem or pathway that their identifiers have in BiGG, VMH, KEGG or MetaCyc, so a group may be only a fragment of its pathway.

- 2-Acyl-sn-glycero-3-phosphoethanolamine (n-C18:1) + Cis-octadec-11-enoyl-[acyl-carrier protein] (n-C18:1) -> Acyl carrier protein + Phosphatidylethanolamine (dioctadec-11-enoyl, n-C18:1) in the cytosol. 2 acyl acyl carrier protein glycerophospho glycerol acyltransferase  n C160, no gene assigned.
- 2-Acyl-sn-glycero-3-phosphoglycerol (n-C12:0) + ATP + Dodecanoate (n-C12:0) -> AMP + Phosphatidylglycerol (didodecanoyl, n-C12:0) + Diphosphate in the cytosol. 2-acyl-glycerophospho-glycerol acyltransferase (n-C12:0), no gene assigned.
- Dodecanoyl-ACP (n-C12:0ACP) + H+ + Phosphate -> Acyl carrier protein + Dodecanoly-phosphate (n-C12:0) in the cytosol. Acyl-(acyl carrier protein):phosphate acyltransferase (C12:0), encoded by MPMADM_01576.
- Dodecanoly-phosphate (n-C12:0) + Glycerol 3-phosphate -> 1-dodecanoyl-sn-glycerol 3-phosphate + H+ + Phosphate in the cytosol. Acyl-phosphate:glycerol-3-phosphate acyltransferase (C12:0), no gene assigned.
- 1-dodecanoyl-sn-glycerol 3-phosphate + Dodecanoyl-ACP (n-C12:0ACP) -> Acyl carrier protein + 1,2-didodecanoyl-sn-glycerol 3-phosphate in the cytosol. 1-tetradecanoyl-sn-glycerol 3-phosphate O-acyltransferase (n-C12:0) (EC 2.3.1.51), no gene assigned.
- CTP + H+ + 1,2-didodecanoyl-sn-glycerol 3-phosphate -> CDP-1,2-didodecanoylglycerol + Diphosphate in the cytosol. CDP-diacylglycerol synthetase (n-C12:0) (EC 2.7.7.41), encoded by MPMADM_01011.
- CDP-1,2-didodecanoylglycerol + Glycerol 3-phosphate -> CMP + H+ + Phosphatidylglycerophosphate (didodecanoyl, n-C12:0) in the cytosol. Phosphatidylglycerol synthase (n-C12:0) (EC 2.7.8.5), no gene assigned.
- CDP-1,2-didodecanoylglycerol + L-Serine -> CMP + H+ + Phosphatidylserine (didodecanoyl, n-C12:0) in the cytosol. Phosphatidylserine syntase (n-C12:0) (EC 2.7.8.8), encoded by MPMADM_01204 or MPMADM_03153.
- H+ + Phosphatidylserine (didodecanoyl, n-C12:0) -> CO2 + Phosphatidylethanolamine (didodecanoyl, n-C12:0) in the cytosol. Phosphatidylserine decarboxylase (n-C12:0) (EC 4.1.1.65), no gene assigned.
- H+ + Myristoyl-ACP (n-C14:0ACP) + Phosphate -> Acyl carrier protein + Tetradecanoyl-phosphate (n-C14:0) in the cytosol. Acyl-(acyl carrier protein):phosphate acyltransferase (C14:0), encoded by MPMADM_01576.
- H2O + Tetradecanoyl-phosphate (n-C14:0) -> 2 H+ + Phosphate + Tetradecanoate (n-C14:0) in the cytosol. Acylphosphatase (C14:0), no gene assigned.
- 2-Acyl-sn-glycero-3-phosphoglycerol (n-C14:0) + ATP + Tetradecanoate (n-C14:0) -> AMP + Phosphatidylglycerol (ditetradecanoyl, n-C14:0) + Diphosphate in the cytosol. 2-acyl-glycerophospho-glycerol acyltransferase (n-C14:0), no gene assigned.
- H+ + Phosphate + Cis-tetradec-7-enoyl-[acyl-carrier protein] (n-C14:1) -> Acyl carrier protein + Tetradecanoyl-phosphate (n-C14:1) in the cytosol. Acyl-(acyl carrier protein):phosphate acyltransferase (C14:1), encoded by MPMADM_01576.
- H2O + Tetradecanoyl-phosphate (n-C14:1) -> 2 H+ + Phosphate + Tetradecenoate (n-C14:1) in the cytosol. Acylphosphatase (C14:1), no gene assigned.
- 2-Acyl-sn-glycero-3-phosphoethanolamine (n-C14:1) + ATP + Tetradecenoate (n-C14:1) -> AMP + Phosphatidylethanolamine (ditetradec-7-enoyl, n-C14:1) + Diphosphate in the cytosol. 2-acyl-glycerophospho-ethanolamine acyltransferase (n-C14:1), no gene assigned.
- 2-Acyl-sn-glycero-3-phosphoglycerol (n-C14:1) + ATP + Tetradecenoate (n-C14:1) -> AMP + Phosphatidylglycerol (ditetradec-7-enoyl, n-C14:1) + Diphosphate in the cytosol. 2-acyl-glycerophospho-glycerol acyltransferase (n-C14:1), no gene assigned.
- H+ + Palmitoyl-ACP (n-C16:0ACP) + Phosphate -> Acyl carrier protein + Hexadecanoyl-phosphate (n-C16:0) in the cytosol. Acyl-(acyl carrier protein):phosphate acyltransferase (C16:0), encoded by MPMADM_01576.
- Glycerol 3-phosphate + Hexadecanoyl-phosphate (n-C16:0) -> 1-hexadecanoyl-sn-glycerol 3-phosphate + H+ + Phosphate in the cytosol. Acyl-phosphate:glycerol-3-phosphate acyltransferase (C16:0), no gene assigned.
- 1-hexadecanoyl-sn-glycerol 3-phosphate + Palmitoyl-ACP (n-C16:0ACP) -> Acyl carrier protein + 1,2-dihexadecanoyl-sn-glycerol 3-phosphate in the cytosol. 1-hexadecanoyl-sn-glycerol 3-phosphate O-acyltransferase (n-C16:0) (EC 2.3.1.51), no gene assigned.
- CTP + H+ + 1,2-dihexadecanoyl-sn-glycerol 3-phosphate -> CDP-1,2-dihexadecanoylglycerol + Diphosphate in the cytosol. CDP-diacylglycerol synthetase (n-C16:0) (EC 2.7.7.41), encoded by MPMADM_01011.
- CDP-1,2-dihexadecanoylglycerol + Glycerol 3-phosphate -> CMP + H+ + Phosphatidylglycerophosphate (dihexadecanoyl, n-C16:0) in the cytosol. Phosphatidylglycerol synthase (n-C16:0) (EC 2.7.8.5), no gene assigned.
- H2O + Phosphatidylglycerophosphate (dihexadecanoyl, n-C16:0) -> Phosphatidylglycerol (dihexadecanoyl, n-C16:0) + Phosphate in the cytosol. Phosphatidylglycerol phosphate phosphatase (n-C16:0) (EC 3.1.3.27), encoded by MPMADM_00934.
- CDP-1,2-dihexadecanoylglycerol + L-Serine -> CMP + H+ + Phosphatidylserine (dihexadecanoyl, n-C16:0) in the cytosol. Phosphatidylserine syntase (n-C16:0) (EC 2.7.8.8), encoded by MPMADM_01204 or MPMADM_03153.
- H+ + Phosphatidylserine (dihexadecanoyl, n-C16:0) -> CO2 + Phosphatidylethanolamine (dihexadecanoyl, n-C16:0) in the cytosol. Phosphatidylserine decarboxylase (n-C16:0) (EC 4.1.1.65), no gene assigned.
- H2O + 1,2-dihexadecanoyl-sn-glycerol 3-phosphate -> 1,2-Diacyl-sn-glycerol (dihexadecanoyl, n-C16:0) + Phosphate in the cytosol. Phosphatidate phosphatase (n-C16:0) (EC 3.1.3.4), encoded by MPMADM_05201.
- 1,2-Diacyl-sn-glycerol (dihexadecanoyl, n-C16:0) + ATP -> ADP + H+ + 1,2-dihexadecanoyl-sn-glycerol 3-phosphate in the cytosol. Diacylglycerol kinase (n-C16:0) (EC 2.7.1.107), no gene assigned.
- H+ + Cis-hexadec-9-enoyl-[acyl-carrier protein] (n-C16:1) + Phosphate -> Acyl carrier protein + Hexadecanoyl-phosphate (n-C16:1) in the cytosol. Acyl-(acyl carrier protein):phosphate acyltransferase (C16:1), encoded by MPMADM_01576.
- H2O + Hexadecanoyl-phosphate (n-C16:1) -> 2 H+ + Hexadecenoate (n-C16:1) + Phosphate in the cytosol. Acylphosphatase (C16:1), no gene assigned.
- 2-Acyl-sn-glycero-3-phosphoethanolamine (n-C16:1) + ATP + Hexadecenoate (n-C16:1) -> AMP + Phosphatidylethanolamine (dihexadec-9enoyl, n-C16:1) + Diphosphate in the cytosol. 2-acyl-glycerophospho-ethanolamine acyltransferase (n-C16:1), no gene assigned.
- 2-Acyl-sn-glycero-3-phosphoglycerol (n-C16:1) + ATP + Hexadecenoate (n-C16:1) -> AMP + Phosphatidylglycerol (dihexadec-9-enoyl, n-C16:1) + Diphosphate in the cytosol. 2-acyl-glycerophospho-glycerol acyltransferase (n-C16:1), no gene assigned.
- H+ + Octadecanoyl-ACP (n-C18:0ACP) + Phosphate -> Acyl carrier protein + Octadecanoyl-phosphate (n-C18:0) in the cytosol. Acyl-(acyl carrier protein):phosphate acyltransferase (C18:0), encoded by MPMADM_01576.
- Glycerol 3-phosphate + Octadecanoyl-phosphate (n-C18:0) -> 1-octadecanoyl-sn-glycerol 3-phosphate + H+ + Phosphate in the cytosol. Acyl-phosphate:glycerol-3-phosphate acyltransferase (C18:0), no gene assigned.
- 1-octadecanoyl-sn-glycerol 3-phosphate + Octadecanoyl-ACP (n-C18:0ACP) -> Acyl carrier protein + 1,2-dioctadecanoyl-sn-glycerol 3-phosphate in the cytosol. 1-octadecanoyl-sn-glycerol 3-phosphate O-acyltransferase (n-C18:0) (EC 2.3.1.51), no gene assigned.
- CTP + H+ + 1,2-dioctadecanoyl-sn-glycerol 3-phosphate -> CDP-1,2-dioctadecanoylglycerol + Diphosphate in the cytosol. CDP-diacylglycerol synthetase (n-C18:0) (EC 2.7.7.41), encoded by MPMADM_01011.
- CDP-1,2-dioctadecanoylglycerol + Glycerol 3-phosphate -> CMP + H+ + Phosphatidylglycerophosphate (dioctadecanoyl, n-C18:0) in the cytosol. Phosphatidylglycerol synthase (n-C18:0) (EC 2.7.8.5), no gene assigned.
- CDP-1,2-dioctadecanoylglycerol + L-Serine -> CMP + H+ + Phosphatidylserine (dioctadecanoyl, n-C18:0) in the cytosol. Phosphatidylserine syntase (n-C18:0) (EC 2.7.8.8), encoded by MPMADM_01204 or MPMADM_03153.
- H+ + Phosphatidylserine (dioctadecanoyl, n-C18:0) -> CO2 + Phosphatidylethanolamine (dioctadecanoyl, n-C18:0) in the cytosol. Phosphatidylserine decarboxylase (n-C18:0) (EC 4.1.1.65), no gene assigned.
- H2O + 1,2-dioctadecanoyl-sn-glycerol 3-phosphate -> 1,2-Diacyl-sn-glycerol (dioctadecanoyl, n-C18:0) + Phosphate in the cytosol. Phosphatidate phosphatase (n-C18:0), encoded by MPMADM_05201.
- 1,2-Diacyl-sn-glycerol (dioctadecanoyl, n-C18:0) + ATP -> ADP + H+ + 1,2-dioctadecanoyl-sn-glycerol 3-phosphate in the cytosol. Diacylglycerol kinase (n-C18:0), no gene assigned.
- H+ + Cis-octadec-11-enoyl-[acyl-carrier protein] (n-C18:1) + Phosphate -> Acyl carrier protein + Octadecanoyl-phosphate (n-C18:1) in the cytosol. Acyl-(acyl carrier protein):phosphate acyltransferase (C18:1), encoded by MPMADM_01576.
- H2O + Octadecanoyl-phosphate (n-C18:1) -> 2 H+ + Octadecenoate (n-C18:1) + Phosphate in the cytosol. Acylphosphatase (C18:1), no gene assigned.
- 2-Acyl-sn-glycero-3-phosphoglycerol (n-C18:1) + ATP + Octadecenoate (n-C18:1) -> AMP + Phosphatidylglycerol (dioctadec-11-enoyl, n-C18:1) + Diphosphate in the cytosol. 2-acyl-glycerophospho-glycerol acyltransferase (n-C18:1), no gene assigned.
- Acetol cytosol + H+ + NADH -> (R)-Propane-1,2-diol + NAD+ in the cytosol. Aldose reductase (acetol), encoded by MPMADM_04002.
- 1,2-Diacyl-sn-glycerol (didodecanoyl, n-C12:0) + ATP -> ADP + H+ + 1,2-didodecanoyl-sn-glycerol 3-phosphate in the cytosol. Diacylglycerol kinase (n-C12:0), no gene assigned.
- 1,2-Diacyl-sn-glycerol (ditetradecanoyl, n-C14:0) + ATP -> ADP + H+ + 1,2-ditetradecanoyl-sn-glycerol 3-phosphate in the cytosol. Diacylglycerol kinase (n-C14:0), no gene assigned.
- CTP + H+ + 1,2-ditetradecanoyl-sn-glycerol 3-phosphate -> CDP-1,2-ditetradecanoylglycerol + Diphosphate in the cytosol. CDP-diacylglycerol synthetase (n-C14:0) (EC 2.7.7.41), encoded by MPMADM_01011.
- CDP-1,2-ditetradecanoylglycerol + Glycerol 3-phosphate -> CMP + H+ + Phosphatidylglycerophosphate (ditetradecanoyl, n-C14:0) in the cytosol. Phosphatidylglycerol synthase (n-C14:0), no gene assigned.
- 1,2-Diacyl-sn-glycerol (ditetradec-7-enoyl, n-C14:1) + ATP -> ADP + H+ + 1,2-ditetradec-7-enoyl-sn-glycerol 3-phosphate in the cytosol. Diacylglycerol kinase (n-C14:1), no gene assigned.
- CTP + H+ + 1,2-ditetradec-7-enoyl-sn-glycerol 3-phosphate -> CDP-1,2-ditetradec-7-enoylglycerol + Diphosphate in the cytosol. CDP-diacylglycerol synthetase (n-C14:1) (EC 2.7.7.41), no gene assigned.
- CDP-1,2-ditetradec-7-enoylglycerol + Glycerol 3-phosphate -> CMP + H+ + Phosphatidylglycerophosphate (ditetradec-7-enoyl, n-C14:1) in the cytosol. Phosphatidylglycerol synthase (n-C14:1), no gene assigned.
- Sn-Glycero-3-phosphocholine + H2O -> Choline + Glycerol 3-phosphate + H+ in the cytosol. Glycerophosphodiester phosphodiesterase (Glycerophosphocholine) (EC 3.1.4.2, 3.1.4.46), encoded by MPMADM_00008 or MPMADM_01790.
- Dihydroxyacetone phosphate + H+ + NADH <-> Glycerol 3-phosphate + NAD+ in the cytosol. Glycerol 3 phosphate dehydrogenase  NAD (EC 1.1.1.8, 1.1.1.94), encoded by MPMADM_01456.
- Glycerol 3-phosphate + Menaquinone 7 -> Dihydroxyacetone phosphate + Menaquinol 7 in the cytosol. Glycerol 3 phosphate dehydrogenase  menaquinone 7, encoded by MPMADM_05264.
- CDP-1,2-dihexadec-9-enoylglycerol + Glycerol 3-phosphate -> CMP + H+ + Phosphatidylglycerophosphate (dihexadec-9-enoyl, n-C16:1) in the cytosol. Phosphatidylglycerol synthase (n-C16:1) (EC 2.7.8.5), no gene assigned.
- CDP-1,2-dioctadec-11-enoylglycerol + Glycerol 3-phosphate -> CMP + H+ + Phosphatidylglycerophosphate (dioctadec-11-enoyl, n-C18:1) in the cytosol. Phosphatidylglycerol synthase (n-C18:1) (EC 2.7.8.5), no gene assigned.
- Glycerophosphoserine + H2O -> Glycerol 3-phosphate + H+ + L-Serine in the cytosol. Glycerophosphodiester phosphodiesterase (Glycerophosphoserine) (EC 3.1.4.46), encoded by MPMADM_00008.
- Glycerophosphoglycerol + H2O -> Glycerol 3-phosphate + Glycerol + H+ in the cytosol. Glycerophosphodiester phosphodiesterase (Glycerophosphoglycerol) (EC 3.1.4.46), encoded by MPMADM_00008 or MPMADM_01790.
- Sn-Glycero-3-phospho-1-inositol + H2O -> Glycerol 3-phosphate + H+ + Myo-Inositol in the cytosol. Glycerophosphodiester phosphodiesterase (Glycerophosphoinositol) (EC 3.1.4.44), encoded by MPMADM_00008 or MPMADM_01347 or MPMADM_03064.
- 2-Acyl-sn-glycero-3-phosphoethanolamine (n-C16:0) + H2O -> Sn-Glycero-3-phosphoethanolamine + H+ + Hexadecanoate (n-C16:0) in the cytosol. Lysophospholipase L2 (2-acylglycerophosphoethanolamine, n-C16:0) (EC 3.1.1.5), encoded by MPMADM_03231.
- Sn-Glycero-3-phosphoethanolamine + H2O -> Ethanolamine + Glycerol 3-phosphate + H+ in the cytosol. Glycerophosphodiester phosphodiesterase (Glycerophosphoethanolamine) (EC 3.1.4.2, 3.1.4.46), encoded by MPMADM_00008 or MPMADM_01790.
- 2-Acyl-sn-glycero-3-phosphoethanolamine (n-C18:0) + H2O -> Sn-Glycero-3-phosphoethanolamine + H+ + Octadecanoate (n-C18:0) in the cytosol. Lysophospholipase L2 (2-acylglycerophosphoethanolamine, n-C18:0) (EC 3.1.1.5), encoded by MPMADM_03231.
- 2-Acyl-sn-glycero-3-phosphoglycerol (n-C18:0) + ATP + Octadecanoate (n-C18:0) -> AMP + Phosphatidylglycerol (dioctadecanoyl, n-C18:0) + Diphosphate in the cytosol. 2-acyl-glycerophospho-glycerol acyltransferase (n-C18:0), no gene assigned.
- H2O + Phosphatidylglycerophosphate (didodecanoyl, n-C12:0) -> Phosphatidylglycerol (didodecanoyl, n-C12:0) + Phosphate in the periplasm. Phosphatidylglycerol phosphate phosphatase (periplasm, n-C14:0) (EC 3.1.3.27), no gene assigned.
- 2 Phosphatidylglycerol (didodecanoyl, n-C12:0) <-> Cardiolipin (tetradodecanoyl, n-C12:0) + Glycerol in the periplasm. Cardiolipin synthase (periplasmic, n-C12:0), encoded by MPMADM_03516.
- Cardiolipin (tetradodecanoyl, n-C12:0) + H2O -> H+ + 1,2-didodecanoyl-sn-glycerol 3-phosphate + Phosphatidylglycerol (didodecanoyl, n-C12:0) in the periplasm. Cardiolipin hydrolase (periplasm, n-C12:0), no gene assigned.
- H2O + 1,2-didodecanoyl-sn-glycerol 3-phosphate -> 1,2-Diacyl-sn-glycerol (didodecanoyl, n-C12:0) + Phosphate in the periplasm. Phosphatidate phosphatase (periplasmic, n-C12:0), no gene assigned.
- H2O + Phosphatidylglycerol (didodecanoyl, n-C12:0) -> 2-Acyl-sn-glycero-3-phosphoglycerol (n-C12:0) + Dodecanoate (n-C12:0) + H+ in the periplasm. Phospholipase A1 (phosphatidylglycerol, n-C12:0) (periplasm), no gene assigned.
- H2O + Phosphatidylglycerol (didodecanoyl, n-C12:0) -> 1-Acyl-sn-glycero-3-phosphoglycerol (n-C12:0) + Dodecanoate (n-C12:0) + H+ in the periplasm. Phospholipase A2 (phosphatidylglycerol, n-C12:0) (periplasm), no gene assigned.
- 1-Acyl-sn-glycero-3-phosphoglycerol (n-C12:0) + H2O -> Dodecanoate (n-C12:0) + Glycerophosphoglycerol + H+ in the periplasm. Lysophospholipase L1 (2-acylglycerophosphoglycerol, n-C12:0) (periplasm), no gene assigned.
- 2 Phosphatidylglycerol (ditetradecanoyl, n-C14:0) <-> Cardiolipin (tetratetradecanoyl, n-C14:0) + Glycerol in the periplasm. Cardiolipin synthase (periplasmic, n-C14:0), encoded by MPMADM_03516.
- Cardiolipin (tetratetradecanoyl, n-C14:0) + H2O -> H+ + 1,2-ditetradecanoyl-sn-glycerol 3-phosphate + Phosphatidylglycerol (ditetradecanoyl, n-C14:0) in the periplasm. Cardiolipin hydrolase (periplasm, n-C14:0), no gene assigned.
- H2O + 1,2-ditetradecanoyl-sn-glycerol 3-phosphate -> 1,2-Diacyl-sn-glycerol (ditetradecanoyl, n-C14:0) + Phosphate in the periplasm. Phosphatidate phosphatase (periplasmic, n-C14:0), no gene assigned.
- H2O + Phosphatidylglycerol (ditetradecanoyl, n-C14:0) -> 2-Acyl-sn-glycero-3-phosphoglycerol (n-C14:0) + H+ + Tetradecanoate (n-C14:0) in the periplasm. Phospholipase A1 (phosphatidylglycerol, n-C14:0) (periplasm), no gene assigned.
- 2 Phosphatidylglycerol (ditetradec-7-enoyl, n-C14:1) <-> Cardiolipin (tetratetradec-7-enoyl, n-C14:1) + Glycerol in the periplasm. Cardiolipin synthase (periplasmic, n-C14:1), encoded by MPMADM_03516.
- Cardiolipin (tetratetradec-7-enoyl, n-C14:1) + H2O -> H+ + 1,2-ditetradec-7-enoyl-sn-glycerol 3-phosphate + Phosphatidylglycerol (ditetradec-7-enoyl, n-C14:1) in the periplasm. Cardiolipin hydrolase (periplasm, n-C14:1), no gene assigned.
- H2O + 1,2-ditetradec-7-enoyl-sn-glycerol 3-phosphate -> 1,2-Diacyl-sn-glycerol (ditetradec-7-enoyl, n-C14:1) + Phosphate in the periplasm. Phosphatidate phosphatase (periplasmic, n-C14:1), no gene assigned.
- H2O + Phosphatidylglycerol (ditetradec-7-enoyl, n-C14:1) -> 2-Acyl-sn-glycero-3-phosphoglycerol (n-C14:1) + H+ + Tetradecenoate (n-C14:1) in the periplasm. Phospholipase A1 (phosphatidylglycerol, n-C14:1) (periplasm), no gene assigned.
- 2 Phosphatidylglycerol (dihexadecanoyl, n-C16:0) <-> Cardiolipin (tetrahexadecanoyl, n-C16:0) + Glycerol in the periplasm. Cardiolipin synthase (periplasmic, n-C16:0), encoded by MPMADM_03516.
- Cardiolipin (tetrahexadecanoyl, n-C16:0) + H2O -> H+ + 1,2-dihexadecanoyl-sn-glycerol 3-phosphate + Phosphatidylglycerol (dihexadecanoyl, n-C16:0) in the periplasm. Cardiolipin hydrolase (periplasm, n-C16:0), no gene assigned.
- H2O + 1,2-dihexadecanoyl-sn-glycerol 3-phosphate -> 1,2-Diacyl-sn-glycerol (dihexadecanoyl, n-C16:0) + Phosphate in the periplasm. Phosphatidate phosphatase (periplasmic, n-C16:0) (EC 3.1.3.4), no gene assigned.
- H2O + 1,2-dihexadecanoyl-sn-glycerol 3-phosphate -> 1-hexadecanoyl-sn-glycerol 3-phosphate + H+ + Hexadecanoate (n-C16:0) in the periplasm. Phospholipase A2 (phosphatidate, n-C16:0) (periplasm) (EC 3.1.1.4), no gene assigned.
- 1-hexadecanoyl-sn-glycerol 3-phosphate + H2O -> Glycerol 3-phosphate + H+ + Hexadecanoate (n-C16:0) in the periplasm. Lysophospholipase L1 (2-acylglycerophosphotidate, n-C16:0) (periplasm) (EC 3.1.1.5), no gene assigned.
- H2O + Phosphatidylglycerol (dihexadecanoyl, n-C16:0) -> 1-Acyl-sn-glycero-3-phosphoglycerol (n-C16:0) + H+ + Hexadecanoate (n-C16:0) in the periplasm. Phospholipase A2 (phosphatidylglycerol, n-C16:0) (periplasm), no gene assigned.
- 1-Acyl-sn-glycero-3-phosphoglycerol (n-C16:0) + H2O -> Glycerophosphoglycerol + H+ + Hexadecanoate (n-C16:0) in the periplasm. Lysophospholipase L1 (2-acylglycerophosphoglycerol, n-C16:0) (periplasm), no gene assigned.
- 2 Phosphatidylglycerol (dihexadec-9-enoyl, n-C16:1) <-> Cardiolipin (tetrahexadec-9-enoyl, n-C16:1) + Glycerol in the periplasm. Cardiolipin synthase (periplasmic, n-C16:1), encoded by MPMADM_03516.
- Cardiolipin (tetrahexadec-9-enoyl, n-C16:1) + H2O -> H+ + 1,2-dihexadec-9-enoyl-sn-glycerol 3-phosphate + Phosphatidylglycerol (dihexadec-9-enoyl, n-C16:1) in the periplasm. Cardiolipin hydrolase (periplasm, n-C16:1), no gene assigned.
- H2O + 1,2-dihexadec-9-enoyl-sn-glycerol 3-phosphate -> 1,2-Diacyl-sn-glycerol (dihexadec-9-enoyl, n-C16:1) + Phosphate in the periplasm. Phosphatidate phosphatase (periplasmic, n-C16:1), no gene assigned.
- H2O + Phosphatidylglycerol (dihexadec-9-enoyl, n-C16:1) -> 2-Acyl-sn-glycero-3-phosphoglycerol (n-C16:1) + H+ + Hexadecenoate (n-C16:1) in the periplasm. Phospholipase A1 (phosphatidylglycerol, n-C16:1) (periplasm), no gene assigned.
- 2 Phosphatidylglycerol (dioctadecanoyl, n-C18:0) <-> Cardiolipin (tetraoctadecanoyl, n-C18:0) + Glycerol in the periplasm. Cardiolipin synthase (periplasmic, n-C18:0), encoded by MPMADM_03516.
- Cardiolipin (tetraoctadecanoyl, n-C18:0) + H2O -> H+ + 1,2-dioctadecanoyl-sn-glycerol 3-phosphate + Phosphatidylglycerol (dioctadecanoyl, n-C18:0) in the periplasm. Cardiolipin hydrolase (periplasm, n-C18:0), no gene assigned.
- H2O + 1,2-dioctadecanoyl-sn-glycerol 3-phosphate -> 1,2-Diacyl-sn-glycerol (dioctadecanoyl, n-C18:0) + Phosphate in the periplasm. Phosphatidate phosphatase (periplasmic, n-C18:0), no gene assigned.
- H2O + Phosphatidylglycerol (dioctadecanoyl, n-C18:0) -> 2-Acyl-sn-glycero-3-phosphoglycerol (n-C18:0) + H+ + Octadecanoate (n-C18:0) in the periplasm. Phospholipase A1 (phosphatidylglycerol, n-C18:0) (periplasm), no gene assigned.
- 2 Phosphatidylglycerol (dioctadec-11-enoyl, n-C18:1) <-> Cardiolipin (tetraoctadec-11-enoyl, n-C18:1) + Glycerol in the periplasm. Cardiolipin synthase (periplasmic, n-C18:1), encoded by MPMADM_03516.
- Cardiolipin (tetraoctadec-11-enoyl, n-C18:1) + H2O -> H+ + 1,2-dioctadec-11-enoyl-sn-glycerol 3-phosphate + Phosphatidylglycerol (dioctadec-11-enoyl, n-C18:1) in the periplasm. Cardiolipin hydrolase (periplasm, n-C18:1), no gene assigned.
- H2O + 1,2-dioctadec-11-enoyl-sn-glycerol 3-phosphate -> 1,2-Diacyl-sn-glycerol (dioctadec-11-enoyl, n-C18:1) + Phosphate in the periplasm. Phosphatidate phosphatase (periplasmic, n-C18:1), no gene assigned.
- H2O + Phosphatidylglycerol (dioctadec-11-enoyl, n-C18:1) -> 2-Acyl-sn-glycero-3-phosphoglycerol (n-C18:1) + H+ + Octadecenoate (n-C18:1) in the periplasm. Phospholipase A1 (phosphatidylglycerol, n-C18:1) (periplasm), no gene assigned.
- H2O + Phosphatidylglycerophosphate (ditetradecanoyl, n-C14:0) -> Phosphatidylglycerol (ditetradecanoyl, n-C14:0) + Phosphate in the periplasm. Phosphatidylglycerol phosphate phosphatase (periplasm, n-C14:0), no gene assigned.
- H2O + Phosphatidylglycerophosphate (ditetradec-7-enoyl, n-C14:1) -> Phosphatidylglycerol (ditetradec-7-enoyl, n-C14:1) + Phosphate in the periplasm. Phosphatidylglycerol phosphate phosphatase (periplasm, n-C14:1), no gene assigned.
- H2O + Phosphatidylglycerophosphate (dihexadecanoyl, n-C16:0) -> Phosphatidylglycerol (dihexadecanoyl, n-C16:0) + Phosphate in the periplasm. Phosphatidylglycerol phosphate phosphatase (periplasm, n-C16:0) (EC 3.1.3.27), no gene assigned.
- H2O + Phosphatidylglycerophosphate (dihexadec-9-enoyl, n-C16:1) -> Phosphatidylglycerol (dihexadec-9-enoyl, n-C16:1) + Phosphate in the periplasm. Phosphatidylglycerol phosphate phosphatase (periplasm, n-C16:1) (EC 3.1.3.27), no gene assigned.
- H2O + Phosphatidylglycerophosphate (dioctadecanoyl, n-C18:0) -> Phosphatidylglycerol (dioctadecanoyl, n-C18:0) + Phosphate in the periplasm. Phosphatidylglycerol phosphate phosphatase (periplasm, n-C18:0) (EC 3.1.3.27), no gene assigned.
- H2O + Phosphatidylglycerophosphate (dioctadec-11-enoyl, n-C18:1) -> Phosphatidylglycerol (dioctadec-11-enoyl, n-C18:1) + Phosphate in the periplasm. Phosphatidylglycerol phosphate phosphatase (periplasm, n-C18:1) (EC 3.1.3.27), no gene assigned.
- H2O + Phosphatidylethanolamine (ditetradec-7-enoyl, n-C14:1) -> 2-Acyl-sn-glycero-3-phosphoethanolamine (n-C14:1) + H+ + Tetradecenoate (n-C14:1) in the periplasm. Phospholipase A1 (phosphatidylethanolamine, n-C14:1) (periplasm), no gene assigned.
- H2O + Phosphatidylethanolamine (dihexadecanoyl, n-C16:0) -> 2-Acyl-sn-glycero-3-phosphoethanolamine (n-C16:0) + H+ + Hexadecanoate (n-C16:0) in the periplasm. Phospholipase A1 (phosphatidylethanolamine, n-C16:0) (periplasm) (EC 3.1.1.32), no gene assigned.
- H2O + Phosphatidylethanolamine (dihexadec-9enoyl, n-C16:1) -> 2-Acyl-sn-glycero-3-phosphoethanolamine (n-C16:1) + H+ + Hexadecenoate (n-C16:1) in the periplasm. Phospholipase A1 (phosphatidylethanolamine, n-C16:1) (periplasm), no gene assigned.
- H2O + Phosphatidylethanolamine (dioctadecanoyl, n-C18:0) -> 2-Acyl-sn-glycero-3-phosphoethanolamine (n-C18:0) + H+ + Octadecanoate (n-C18:0) in the periplasm. Phospholipase A1 (phosphatidylethanolamine, n-C18:0) (periplasm) (EC 3.1.1.32), no gene assigned.
- H2O + Phosphatidylethanolamine (dioctadec-11-enoyl, n-C18:1) -> 2-Acyl-sn-glycero-3-phosphoethanolamine (n-C18:1) + H+ + Octadecenoate (n-C18:1) in the periplasm. Phospholipase A1 (phosphatidylethanolamine, n-C18:1) (periplasm), no gene assigned.
- H2O + Phosphatidylethanolamine (didodecanoyl, n-C12:0) -> 1-Acyl-sn-glycero-3-phosphoethanolamine (n-C12:0) + Dodecanoate (n-C12:0) + H+ in the periplasm. Phospholipase A2 (phosphatidylethanolamine, n-C12:0) (periplasm), no gene assigned.
- 1-Acyl-sn-glycero-3-phosphoethanolamine (n-C12:0) + H2O -> Dodecanoate (n-C12:0) + Sn-Glycero-3-phosphoethanolamine + H+ in the periplasm. Lysophospholipase L1 (2-acylglycerophosphoethanolamine, n-C12:0) (periplasm), no gene assigned.
- 1,2-Diacyl-sn-glycerol (dihexadec-9-enoyl, n-C16:1) + ATP -> ADP + H+ + 1,2-dihexadec-9-enoyl-sn-glycerol 3-phosphate in the cytosol. Diacylglycerol kinase (n-C16:1), no gene assigned.
- CTP + H+ + 1,2-dihexadec-9-enoyl-sn-glycerol 3-phosphate -> CDP-1,2-dihexadec-9-enoylglycerol + Diphosphate in the cytosol. CDP-diacylglycerol synthetase (n-C16:1) (EC 2.7.7.41), encoded by MPMADM_01011.
- H2O + 1,2-dihexadec-9-enoyl-sn-glycerol 3-phosphate -> 1,2-Diacyl-sn-glycerol (dihexadec-9-enoyl, n-C16:1) + Phosphate in the cytosol. Phosphatidate phosphatase (n-C16:1), encoded by MPMADM_05201.
- 1,2-Diacyl-sn-glycerol (dioctadec-11-enoyl, n-C18:1) + ATP -> ADP + H+ + 1,2-dioctadec-11-enoyl-sn-glycerol 3-phosphate in the cytosol. Diacylglycerol kinase (n-C18:1), no gene assigned.
- CTP + H+ + 1,2-dioctadec-11-enoyl-sn-glycerol 3-phosphate -> CDP-1,2-dioctadec-11-enoylglycerol + Diphosphate in the cytosol. CDP-diacylglycerol synthetase (n-C18:1) (EC 2.7.7.41), encoded by MPMADM_01011.
- H2O + 1,2-dioctadec-11-enoyl-sn-glycerol 3-phosphate -> 1,2-Diacyl-sn-glycerol (dioctadec-11-enoyl, n-C18:1) + Phosphate in the cytosol. Phosphatidate phosphatase (n-C18:1), encoded by MPMADM_05201.

Genes: MPMADM_01576, MPMADM_04002, MPMADM_03516, MPMADM_01011, MPMADM_01456, MPMADM_05264, MPMADM_00008, MPMADM_01790, MPMADM_01347, MPMADM_03064, MPMADM_03231, MPMADM_05201, MPMADM_00934, MPMADM_01204, MPMADM_03153